# Cardiolipin Biosynthesis CL(13:0/14:0/18:0/24:0) (SMP0666281)

Organism: Rattus norvegicus
Category: Metabolite Pathway / Metabolic
Propagated by homology from SMP0225592

## Description
Cardiolipin (CL) is an important component of the inner mitochondrial membrane where it constitutes about 20% of the total lipid composition. It is essential for the optimal function of numerous enzymes that are involved in mitochondrial energy metabolism (Wikipedia). Cardiolipin biosynthesis occurs mainly in the mitochondria, but there also exists an alternative synthesis route for CDP-diacylglycerol that takes place in the endoplasmic reticulum. This second route may supplement this pathway. All membrane-localized enzymes are coloured dark green in the image. First, dihydroxyacetone phosphate (or glycerone phosphate) from glycolysis is used by the cytosolic enzyme glycerol-3-phosphate dehydrogenase [NAD(+)] to synthesize sn-glycerol 3-phosphate. Second, the mitochondrial outer membrane enzyme glycerol-3-phosphate acyltransferase esterifies an acyl-group to the sn-1 position of sn-glycerol 3-phosphate to form 1-acyl-sn-glycerol 3-phosphate (lysophosphatidic acid or LPA). Third, the enzyme 1-acyl-sn-glycerol-3-phosphate acyltransferase converts LPA into phosphatidic acid (PA or 1,2-diacyl-sn-glycerol 3-phosphate) by esterifying an acyl-group to the sn-2 position of the glycerol backbone. PA is then transferred to the inner mitochondrial membrane to continue cardiolipin synthesis. Fourth, magnesium-dependent phosphatidate cytidylyltransferase catalyzes the conversion of PA into CDP-diacylglycerol. Fifth, CDP-diacylglycerol--glycerol-3-phosphate 3-phosphatidyltransferase synthesizes phosphatidylglycerophosphate (PGP). Sixth, phosphatidylglycerophosphatase and protein-tyrosine phosphatase dephosphorylates PGP to form phosphatidylglycerol (PG). Last, cardiolipin synthase catalyzes the synthesis of cardiolipin by transferring a phosphatidyl group from a second CDP-diacylglycerol to PG. It requires a divalent metal cation cofactor.

## References
PMID 15057822, PMID 22673903, PMID 15489334, PMID 15632090